Cardiolipin Biosynthesis CL(16:1(9Z)/22:5(7Z,10Z,13Z,16Z,19Z)/22:5(7Z,10Z,13Z,16Z,19Z)/18:1(9Z)) (SMP0078084, PW079100)

Organism: Bos taurus
Category: Metabolite Pathway / Metabolic
Propagated by homology from SMP0027886

Description:
Cardiolipin (CL) is an important component of the inner mitochondrial membrane where it constitutes about 20% of the total lipid composition. It is essential for the optimal function of numerous enzymes that are involved in mitochondrial energy metabolism. (Wikipedia) Cardiolipin biosynthesis occurs mainly in the mitochondria, but there also exists an alternative synthesis route for CDP-diacylglycerol that takes place in the endoplasmic reticulum. This second route may supplement this pathway. All membrane-localized enzymes are coloured dark green in the image. First, dihydroxyacetone phosphate (or glycerone phosphate) from glycolysis is used by the cytosolic enzyme glycerol-3-phosphate dehydrogenase [NAD(+)] to synthesize sn-glycerol 3-phosphate. Second, the mitochondrial outer membrane enzyme glycerol-3-phosphate acyltransferase esterifies an acyl-group to the sn-1 position of sn-glycerol 3-phosphate to form 1-acyl-sn-glycerol 3-phosphate (lysophosphatidic acid or LPA). Third, the enzyme 1-acyl-sn-glycerol-3-phosphate acyltransferase converts LPA into phosphatidic acid (PA or 1,2-diacyl-sn-glycerol 3-phosphate) by esterifying an acyl-group to the sn-2 position of the glycerol backbone. PA is then transferred to the inner mitochondrial membrane to continue cardiolipin synthesis. Fourth, magnesium-dependent phosphatidate cytidylyltransferase catalyzes the conversion of PA into CDP-diacylglycerol. Fifth, CDP-diacylglycerol--glycerol-3-phosphate 3-phosphatidyltransferase synthesizes phosphatidylglycerophosphate (PGP). Sixth, phosphatidylglycerophosphatase and protein-tyrosine phosphatase dephosphorylates PGP to form phosphatidylglycerol (PG). Last, cardiolipin synthase catalyzes the synthesis of cardiolipin by transferring a phosphatidyl group from a second CDP-diacylglycerol to PG. It requires a divalent metal cation cofactor.

Proteins:
Glycerol-3-phosphate dehydrogenase [NAD(+)], cytoplasmic (GPD1, Q5EA88); Phosphatidate cytidylyltransferase 2 (CDS2, A0JNC1); Dihydroxyacetone phosphate acyltransferase (GNPAT, A4IF87); CDP-diacylglycerol--glycerol-3-phosphate 3-phosphatidyltransferase, mitochondrial (PGS1, Q2KJ28); CRLS1 protein (CRLS1, A5PJS7); Protein tyrosine phosphatase, mitochondrial 1 (PTPMT1, Q2NKZ7); 1-acyl-sn-glycerol-3-phosphate acyltransferase delta (AGPAT4, Q5E9R2)

Metabolites:
CDP-DG(16:1(9Z)/22:5(7Z,10Z,13Z,16Z,19Z)); CDP-DG(22:5(7Z,10Z,13Z,16Z,19Z)/18:1(9Z)); CL(16:1(9Z)/22:5(7Z,10Z,13Z,16Z,19Z)/22:5(7Z,10Z,13Z,16Z,19Z)/18:1(9Z)); Clupanodonoyl-CoA; Coenzyme A; Cytidine monophosphate; Cytidine triphosphate; Dihydroxyacetone phosphate; Glycerol 3-phosphate; Hydrogen Ion; LPA(16:1(9Z)/0:0); NAD; NADH; PA(16:1(9Z)/22:5(7Z,10Z,13Z,16Z,19Z)); PG(16:1(9Z)/22:5(7Z,10Z,13Z,16Z,19Z)); PGP(16:1(9Z)/22:5(7Z,10Z,13Z,16Z,19Z)); Palmitoleyl-CoA; Phosphate; Pyrophosphate; Water

Reactions:
1. NADH + Dihydroxyacetone phosphate + Hydrogen Ion => NAD + Glycerol 3-phosphate; catalyst: Glycerol-3-phosphate dehydrogenase [NAD(+)], cytoplasmic (GPD1)
2. Palmitoleyl-CoA + Glycerol 3-phosphate => Coenzyme A + LPA(16:1(9Z)/0:0); catalyst: Dihydroxyacetone phosphate acyltransferase (GNPAT)
3. Clupanodonoyl-CoA + LPA(16:1(9Z)/0:0) => Coenzyme A + PA(16:1(9Z)/22:5(7Z,10Z,13Z,16Z,19Z)); catalyst: 1-acyl-sn-glycerol-3-phosphate acyltransferase delta (AGPAT4)
4. Transport: PA(16:1(9Z)/22:5(7Z,10Z,13Z,16Z,19Z)) [Mitochondrial Outer Membrane] => PA(16:1(9Z)/22:5(7Z,10Z,13Z,16Z,19Z)) [Mitochondrial Inner Membrane]
5. PA(16:1(9Z)/22:5(7Z,10Z,13Z,16Z,19Z)) + Cytidine triphosphate => Pyrophosphate + CDP-DG(16:1(9Z)/22:5(7Z,10Z,13Z,16Z,19Z)); catalyst: Phosphatidate cytidylyltransferase 2 (CDS2); EC 2.7.7.41
6. Glycerol 3-phosphate + CDP-DG(16:1(9Z)/22:5(7Z,10Z,13Z,16Z,19Z)) => Cytidine monophosphate + PGP(16:1(9Z)/22:5(7Z,10Z,13Z,16Z,19Z)); catalyst: CDP-diacylglycerol--glycerol-3-phosphate 3-phosphatidyltransferase, mitochondrial (PGS1); EC 2.7.8.5
7. PGP(16:1(9Z)/22:5(7Z,10Z,13Z,16Z,19Z)) + Water => PG(16:1(9Z)/22:5(7Z,10Z,13Z,16Z,19Z)) + Phosphate; catalyst: Protein tyrosine phosphatase, mitochondrial 1 (PTPMT1)
8. CDP-DG(22:5(7Z,10Z,13Z,16Z,19Z)/18:1(9Z)) + PG(16:1(9Z)/22:5(7Z,10Z,13Z,16Z,19Z)) => Cytidine monophosphate + CL(16:1(9Z)/22:5(7Z,10Z,13Z,16Z,19Z)/22:5(7Z,10Z,13Z,16Z,19Z)/18:1(9Z)); catalyst: CRLS1 protein (CRLS1)

Linked pathways:
Glycolysis via Dihydroxyacetone phosphate

References:
PMID 22409430, PMID 16305752, PMID 19393038